Methane metabolism - Pseudomonas sp. ML2-2023-3
KEGG pathway psml00680
Organism: Pseudomonas sp. ML2-2023-3 (Prokaryotes > Bacteria > other Gammaproteobacteria > Pseudomonas)
Derived from the reference map by orthology, which does not show that the pathway is active here.
Only part of this genome's gene assignments is listed here.
Class: Metabolism > Energy metabolism

Methane is metabolized principally by methanotrophs and methanogens in the global carbon cycle. Methanotrophs consume methane as the only source of carbon, while methanogens produce methane as a metabolic byproduct. Methylotrophs, which are microorganisms that can obtain energy for growth by oxidizing one-carbon compounds, such as methanol and methane, are situated between methanotrophs and methanogens. Methanogens can obtain energy for growth by converting a limited number of substrates to methane under anaerobic conditions. Three types of methanogenic pathways are known: CO2 to methane, methanol to methane, and acetate to methane. Methanogens use 2-mercaptoethanesulfonate (CoM; coenzyme M) as the terminal methyl carrier in methanogenesis and have four enzymes for CoM biosynthesis. Coenzyme B-Coenzyme M heterodisulfide reductase (Hdr), requiring for the final reaction steps of methanogenic pathway, is divided into two types: cytoplasmic HdrABC in most methanogens and membrane-bound HdrED in Methanosarcina species. In methanotrophs and methyltrophs methane is oxidized to form formaldehyde, which is at the diverging point for further oxidation to CO2 for energy source and assimilation for biosynthesis. There are three pathways that convert formaldehyde to C2 or C3 compounds: serine pathway, ribulose monophosphate pathway, and xylulose monophosphate pathway. The first two pathways are found in prokaryotes and the third is found in yeast. As a special case of methylotrophs, various amines can be used as carbon sources in trimethylamine metabolism.

## Serine biosynthesis, glycerate-3P => serine (module M00020, complete in this genome)
(1) 3-Phospho-D-glycerate => 3-Phosphonooxypyruvate. 3-Phospho-D-glycerate + NAD+ <=> 3-Phosphonooxypyruvate + NADH + H+ (R01513, EC 1.1.1.95). Catalysed by D-3-phosphoglycerate dehydrogenase / 2-oxoglutarate reductase: serA (V6P94_03455).
(2) 3-Phosphonooxypyruvate => O-Phospho-L-serine. O-Phospho-L-serine + 2-Oxoglutarate <=> 3-Phosphonooxypyruvate + L-Glutamate (R04173, EC 2.6.1.52). Catalysed by phosphoserine aminotransferase: serC (V6P94_11545).
(3) O-Phospho-L-serine => L-Serine. O-Phospho-L-serine + H2O <=> L-Serine + Orthophosphate (R00582, EC 3.1.3.3). Catalysed by phosphoserine phosphatase: serB (V6P94_00870).

## Formaldehyde assimilation, xylulose monophosphate pathway (module M00344, partly present)
(1) Formaldehyde => Glycerone. Reaction R01440.
(2) Glycerone => Glycerone phosphate. Reaction R01011.
(3) Glycerone phosphate <=> D-Fructose 1,6-bisphosphate. D-Fructose 1,6-bisphosphate <=> Glycerone phosphate + D-Glyceraldehyde 3-phosphate (R01068, EC 4.1.2.13). Catalysed by fructose-bisphosphate aldolase, class II: fba (V6P94_04710).
(4) D-Fructose 1,6-bisphosphate => D-Fructose 6-phosphate. D-Fructose 1,6-bisphosphate + H2O <=> D-Fructose 6-phosphate + Orthophosphate (R00762, EC 3.1.3.11). Catalysed by fructose-1,6-bisphosphatase I: V6P94_01710.

## Further reactions
- Glycine => L-Serine. 5,10-Methylenetetrahydrofolate + Glycine + H2O <=> Tetrahydrofolate + L-Serine (R00945, EC 2.1.2.1). Catalysed by glycine hydroxymethyltransferase: glyA (V6P94_04960), glyA (V6P94_06805), glyA (V6P94_12295).
- 2-Phospho-D-glycerate <=> Phosphoenolpyruvate. 2-Phospho-D-glycerate <=> Phosphoenolpyruvate + H2O (R00658, EC 4.2.1.11). Catalysed by enolase 1/2/3: eno (V6P94_22110).
- Phosphoenolpyruvate => Oxaloacetate. Orthophosphate + Oxaloacetate <=> H2O + Phosphoenolpyruvate + CO2 (R00345, EC 4.1.1.31). Catalysed by phosphoenolpyruvate carboxylase: ppc (V6P94_22345).
- Acetyl phosphate <=> Acetyl-CoA. Acetyl-CoA + Orthophosphate <=> CoA + Acetyl phosphate (R00230, EC 2.3.1.8). Catalysed by phosphate acetyltransferase: pta (V6P94_23035).
- Acetate <=> Acetyl-CoA. ATP + Acetate + CoA <=> AMP + Diphosphate + Acetyl-CoA (R00235, EC 6.2.1.1). Catalysed by acetyl-CoA synthetase: acs (V6P94_21520).
- L-Serine => 5,10-Methylenetetrahydromethanopterin. L-Serine + 5,6,7,8-Tetrahydromethanopterin <=> 5,10-Methylenetetrahydromethanopterin + Glycine + H2O (R09099, EC 2.1.2.1). Catalysed by glycine hydroxymethyltransferase: glyA.
- 2-Phospho-D-glycerate <=> 3-Phospho-D-glycerate (R01518, EC 5.4.2.12). Catalysed by 2,3-bisphosphoglycerate-independent phosphoglycerate mutase: gpmI (V6P94_01780).
- Formaldehyde => Formate. Formaldehyde + NAD+ + H2O <=> Formate + NADH + H+ (R00604, EC 1.2.1.46). Catalysed by glutathione-independent formaldehyde dehydrogenase: fdhA (V6P94_04990).
- S-Formylglutathione => Formate. S-Formylglutathione + H2O <=> Formate + Glutathione (R00527, EC 3.1.2.12). Catalysed by S-formylglutathione hydrolase: fghA (V6P94_22085).

## Modules complete in this genome
- Serine biosynthesis, glycerate-3P => serine (M00020)
